iCN718 strain model 470.2673: Reactions with no subsystem
Organism: Acinetobacter baumannii strain 470.2673
67 reactions and 29 genes.

reaction | equation | compartment | EC | gene rule | PMID
Mannose 1 phosphate guanylyltransferase | GTP C10H12N5O14P3 + H+ + D-Mannose 1-phosphate <=> GDP-D-mannose + Diphosphate | cytosol | 2.7.7.13 | - | -
EXOPOLYS | 2.794 DTDP-L-rhamnose + 0.265 GDP-D-mannose + 2.117 D-Glucose => 2.794 DTDP C10H13N2O11P2 + 0.265 UDP C9H11N2O12P2 | cytosol | - | - | -
UMP kinase | ATP C10H12N5O13P3 + UMP C9H11N2O9P <=> ADP C10H12N5O10P2 + UDP C9H11N2O12P2 | cytosol | 2.7.4.14, 2.7.4.22, 2.7.4.4 | ABAYE2062 or ABAYE1577 | -
Hydroxypyruvate isomerase | Hydroxypyruvate <=> 2-Hydroxy-3-oxopropanoate | cytosol | 5.3.1.22 | ABAYE3188 | -
L-aspartate oxidase | L-Aspartate + H2O + O2 => Hydrogen peroxide + Ammonium + Oxaloacetate | cytosol | 1.4.3.16, 1.4.3.2 | ABAYE0935 | -
Coproporphyrinogen oxidase (O2 required) | Coproporphyrinogen III + 2 H+ + O2 => 2 CO2 + 2 H2O + Protoporphyrinogen IX | cytosol | 1.3.3.3 | ABAYE0378 | -
Acetate transporter | Acetate [extracellular space] => Acetate [cytosol] | several | - | - | -
Inorganic phosphate exchange, diffusion | Phosphate [cytosol] => Phosphate [extracellular space] | several | - | ABAYE2820 | -
2-dehydro-3-deoxy-phosphogluconate aldolase | 4 Hydroxy 2 oxoglutarate C5H4O6 <=> Glyoxylate + Pyruvate | cytosol | 4.1.3.16, 4.1.3.42 | ABAYE3280 | -
Glycolate dehydrogenase (NAD) | Glyoxylate + H+ + NADH <=> Glycolate C2H3O3 + NAD+ | cytosol | 1.1.1.26, 1.1.1.29, 1.1.1.79 | - | -
Glycolate dehydrogenase (NADP) | Glyoxylate + H+ + NADPH <=> Glycolate C2H3O3 + NADP+ | cytosol | 1.1.1.79 | - | -
Methylisocitrate lyase | Methylisocitrate <=> Pyruvate + Succinate | cytosol | 4.1.3.30 | ABAYE3793 | -
Acetolactate synthase (step 2) | 2-(alpha-Hydroxyethyl)thiamine diphosphate + Pyruvate => (S)-2-Acetolactate + Thiamine diphosphate | cytosol | - | (ABAYE2836 or ABAYE3239 or ABAYE3240) or ABAYE1030 or ABAYE0157 or (ABAYE1947 and ABAYE1948) | -
PDC | 2-(alpha-Hydroxyethyl)thiamine diphosphate <=> Acetaldehyde + Thiamine diphosphate | cytosol | - | ABAYE1030 | -
GGTP1 | 5-l-glutamyl-peptide + Taurine C2H7NO3S => 5-l-glutamyl-taurine + Peptide | cytosol | - | ABAYE2905 | -
GGTP2 | 5-l-glutamyl-peptide + Se-methylselenocysteine => Gamma-gamma-se-methylselenocysteine + Peptide | cytosol | - | ABAYE2905 | -
(3R)-3-Hydroxybutanoyl-CoA hydro-lyase | (R)-3-Hydroxybutyryl-CoA <=> Crotonoyl-CoA + H2O | cytosol | 4.2.1.55 | ABAYE2836 or ABAYE3239 or ABAYE3240 | -
Valine transaminase | 2-Oxoglutarate + L-Valine <=> 3-Methyl-2-oxobutanoate + L-Glutamate | cytosol | 2.6.1.42, 2.6.1.6 | ABAYE0483 | -
PROTEIN | 0.488 L-Alanine + 0.281 L-Arginine + 0.229 L-Asparagine + 0.229 L-Aspartate + 40 ATP C10H12N5O13P3 + 0.087 L-Cysteine + 0.25 L-Glutamine + 0.25 L-Glutamate + 0.582 Glycine + 0.09 L-Histidine + 0.276 L-Isoleucine + 0.428 L-Leucine + 0.326 L-Lysine + 0.146 L-Methionine + 0.176 L-Phenylalanine + 0.21 L-Proline + 0.205 L-Serine + 0.241 L-Threonine + 0.054 L-Tryptophan + 0.131 L-Tyrosine + 0.402 L-Valine => 40 ADP C10H12N5O10P2 + 40 Phosphate + protein | cytosol | - | - | -
MTAM_1 | 5-Formyltetrahydrofolate + 2 H+ <=> H2O + 5,10-Methenyltetrahydrofolate | cytosol | - | - | -
Sodium transport (uniport) | Sodium [extracellular space] <=> Sodium [cytosol] | several | - | - | -
O2 transport  diffusion | O2 [extracellular space] <=> O2 [cytosol] | several | - | - | -
Undecaprenyl diphosphate synthase | Farnesyl diphosphate + 8 Isopentenyl diphosphate => 8 Diphosphate + Undecaprenyl diphosphate | cytosol | 2.5.1, 2.5.1.31, 2.5.1. | - | -
4-(cytidine 5'-diphospho)-2-C-methyl-D-erythritol kinase | 4-(cytidine 5'-diphospho)-2-C-methyl-D-erythritol + ATP C10H12N5O13P3 => 2-phospho-4-(cytidine 5'-diphospho)-2-C-methyl-D-erythritol + ADP C10H12N5O10P2 + H+ | cytosol | 2.7.1.148 | - | -
Isopentenyl-diphosphate D-isomerase | Isopentenyl diphosphate => Dimethylallyl diphosphate | cytosol | 5.3.3.2 | - | -
1-hydroxy-2-methyl-2-(E)-butenyl 4-diphosphate reductase (dmpp) | 1-hydroxy-2-methyl-2-(E)-butenyl 4-diphosphate + H+ + NADH => Dimethylallyl diphosphate + H2O + NAD+ | cytosol | 1.17.1.2 | - | -
ATP synthase (four protons for one ATP) | ADP C10H12N5O10P2 [cytosol] + 4 H+ [extracellular space] + Phosphate [cytosol] <=> ATP C10H12N5O13P3 [cytosol] + H2O [cytosol] + 3 H+ [cytosol] | several | 3.6.3.14 | - | -
PYR5CD2 | 1-Pyrroline-5-carboxylate + 2 H2O + NADP+ => L-Glutamate + H+ + NADH | cytosol | - | - | -
L arabinoase extracellular transport | L-Arabinose [extracellular space] => L-Arabinose [cytosol] | several | - | - | -
D-galactose transport via ABC system | ATP C10H12N5O13P3 [cytosol] + D-Galactose [extracellular space] + H2O [cytosol] => ADP C10H12N5O10P2 [cytosol] + D-Galactose [cytosol] + H+ [cytosol] + Phosphate [cytosol] | several | 3.6.3.17 | - | -
Mannose transport via ABC transporter | ATP C10H12N5O13P3 [cytosol] + H2O [cytosol] + D-Mannose [extracellular space] => ADP C10H12N5O10P2 [cytosol] + H+ [cytosol] + D-Mannose [cytosol] + Phosphate [cytosol] | several | - | - | -
Glycerol transport via channel | Glycerol [cytosol] => Glycerol [extracellular space] | several | - | - | -
D xylose reversible transport | D-Xylose [extracellular space] => D-Xylose [cytosol] | several | - | - | -
D-ribose transport via ABC system | ATP C10H12N5O13P3 [cytosol] + H2O [cytosol] + D-Ribose [extracellular space] => ADP C10H12N5O10P2 [cytosol] + H+ [cytosol] + Phosphate [cytosol] + D-Ribose [cytosol] | several | 3.6.3.17 | - | -
L-rhamnose transport (ATP-dependent) | ATP C10H12N5O13P3 [cytosol] + H2O [cytosol] + L-Rhamnose [extracellular space] => ADP C10H12N5O10P2 [cytosol] + H+ [cytosol] + Phosphate [cytosol] + L-Rhamnose [cytosol] | several | - | - | -
D-aspartate transport, extracellular | D-Aspartate [cytosol] => D-Aspartate [extracellular space] | several | - | - | -
Maltotriose transport via ABC system | ATP C10H12N5O13P3 [cytosol] + H2O [cytosol] + Maltotriose C18H32O16 [extracellular space] => ADP C10H12N5O10P2 [cytosol] + H+ [cytosol] + Maltotriose C18H32O16 [cytosol] + Phosphate [cytosol] | several | 3.6.3 | - | -
Inositol transport in via ABC transport | ATP C10H12N5O13P3 [cytosol] + H2O [cytosol] + Myo-Inositol [extracellular space] => ADP C10H12N5O10P2 [cytosol] + H+ [cytosol] + Myo-Inositol [cytosol] + Phosphate [cytosol] | several | - | - | -
Propionate transport inout via proton symport | H+ [extracellular space] + Propionate (n-C3:0) [extracellular space] => H+ [cytosol] + Propionate (n-C3:0) [cytosol] | several | - | - | -
D malate transport in via proton symport | H+ [extracellular space] + D-Malate [extracellular space] => H+ [cytosol] + D-Malate [cytosol] | several | - | - | -
Pyruvate transport in via proton symport | H+ [extracellular space] + Pyruvate [extracellular space] => H+ [cytosol] + Pyruvate [cytosol] | several | - | - | -
LACLt2 | L-Lactate [extracellular space] <=> L-Lactate [cytosol] | several | - | ABAYE3799 | -
2-Oxobutanoate transport (transport mechanism unknown - evidence from biolog data) | 2-Oxobutanoate [extracellular space] <=> 2-Oxobutanoate [cytosol] | several | - | - | -
2-Oxobutanoate formate lyase | 2-Oxobutanoate + CoA => Formate + Propanoyl-CoA | cytosol | 2.3.1, 2.3.1.54 | - | -
GAR transformylase-T | ATP C10H12N5O13P3 + Formate + N1-(5-Phospho-D-ribosyl)glycinamide => ADP C10H12N5O10P2 + N2-Formyl-N1-(5-phospho-D-ribosyl)glycinamide + H+ + Phosphate | cytosol | 2.1.2, 2.1.2.- | ABAYE2179 | -
FGFT | N2-Formyl-N1-(5-phospho-D-ribosyl)glycinamide + 3 H+ + 5,6,7,8-Tetrahydrofolate => N1-(5-Phospho-D-ribosyl)glycinamide + H2O + 5,10-Methenyltetrahydrofolate | cytosol | - | ABAYE0888 or ABAYE2179 | -
Purine-nucleoside phosphorylase (Adenosine) | Adenosine + Phosphate <=> Adenine + Alpha-D-Ribose 1-phosphate | cytosol | 2.4.2.1 | ABAYE0062 | -
Glycine oxidase | Glycine + H2O + O2 => Glyoxylate + Hydrogen peroxide + Ammonium | cytosol | 1.4.3.19, 1.4.3.3 | ABAYE2910 | -
HPOXR | 2 Hydrogen peroxide => 2 H2O + 2 O2 | cytosol | - | - | -
Methyl cis aconitase | 2-Methylcitrate => Methylisocitrate | cytosol | - | - | -
3-oxopropionyl-CoA:NAD+ oxidoreductase | H+ + Malonyl CoA C24H33N7O19P3S + NADPH => 3-oxopropionyl-CoA + H2O + NADP+ | cytosol | - | - | -
3-hydroxypropionyl-CoA:NADP+ oxidoreductase | 3-oxopropionyl-CoA + H+ + NADPH => 3-Hydroxypropionyl-CoA + NADP+ | cytosol | 1.1.1.- | - | -
Citrate lyase | Citrate => Acetate + Oxaloacetate | cytosol | 4.1.3.6 | - | -
GLCD | D-Glucose + NADP+ => D-Gluconate + NADPH | cytosol | - | ABAYE0351 | -
ARApts | Phosphoenolpyruvate [cytosol] + D-Xylose [extracellular space] => Pyruvate [cytosol] + D-Xylulose 5-phosphate [cytosol] | several | - | - | -
XYLpts | D-Xylose [extracellular space] => D-Xylulose 5-phosphate [cytosol] | several | - | - | -
Nitrite transport, extracellular | Nitrite [extracellular space] => Nitrite [cytosol] | several | - | ABAYE1150 or ABAYE1725 or ABAYE1768 or ABAYE1785 | -
DNA | 4.4 ATP C10H12N5O13P3 + 0.987 DATP C10H12N5O12P3 + 0.631 DCTP C9H12N3O13P3 + 0.631 DGTP C10H12N5O13P3 + 0.987 DTTP C10H13N2O14P3 => 4.4 ADP C10H12N5O10P2 + 4.4 Phosphate + 3.237 Diphosphate | cytosol | - | - | -
Dna sink transport reaction | => | several | - | - | -
RNA | 2.045 ATP C10H12N5O13P3 + 0.686 CTP C9H12N3O14P3 + 0.92 GTP C10H12N5O14P3 + 0.689 UTP C9H11N2O15P3 => 1.25 ADP C10H12N5O10P2 + 1.25 Phosphate + 3.091 Diphosphate + RNA c | cytosol | - | - | -
CAV | 0.163 CoA + 0.159 FAD + 0.274 FMN C17H19N4O9P + 0.405 Menaquinone 8 + 0.188 NAD+ + 0.168 NADP+ + 0.739 Pyridoxine + 0.281 5,6,7,8-Tetrahydrofolate => Cav c | cytosol | - | - | -
PHOSPHOLIPID | 0.12 2-Acyl-sn-glycero-3-phosphoethanolamine (n-C16:0) + 0.168 Cardiolipin (tetrahexadecanoyl, n-C16:0) + 0.548 Phosphatidylethanolamine (dihexadecanoyl, n-C16:0) + 0.302 Phosphatidylglycerol (dihexadecanoyl, n-C16:0) => Phospholipid c | cytosol | - | - | -
LIPIDS | 0.157 Beta hydroxy dodecanoic acid + 0.058 Decanoyl acyl carrier protein + 0.185 Dodecanoyl-ACP + 0.067 Heptadecanoyl-ACP + 0.06 Heptadecenoyl-ACP + 1.082 Hexanoyl acyl carrier protein + 0.74 Hexadecenoyl-ACP + 0.032 Octanoyl acyl carrier protein + 1.443 Octadecenoyl-ACP + 0.012 Pentadecanoyl-ACP + 0.013 Tetradecanoyl-ACP => 3.692 Acyl carrier protein + Lipids c | cytosol | - | - | -
LPS_1 | 0.079 Beta hydroxy dodecanoic acid + 0.071 Beta hydroxy tetradecanoic acid + 0.037 Dodecanoyl-ACP + 0.018 DTDP-L-rhamnose + 0.821 D-Glucose + 0.014 Hexanoyl acyl carrier protein + 0.182 3-Deoxy-D-manno-2-octulosonate + 0.009 Octanoyl acyl carrier protein + 0.008 Octadecenoyl-ACP + 0.255 UDP N acetyl D galactosamine C17H25N3O17P2 + 0.365 UDP-N-acetyl-D-glucosamine + 0.656 UDPgalactose => 0.068 Acyl carrier protein + 0.068 DTDP C10H13N2O11P2 + Lps c + 1.276 UDP C9H11N2O12P2 | cytosol | - | - | -
5-methyltetrahydropteroyltriglutamate methyltransferase | S-Adenosyl-L-homocysteine + H+ + 5 Methyltetrahydropteroyltri L glutamate C25H36N8O12 => S-Adenosyl-L-methionine + Tetrahydropteroyltri L glutamate C24H34N8O12 | cytosol | - | - | -
ABAH | 2-Octaprenyl-3-methyl-6-methoxy- 1,4-benzoquinol + S-Adenosyl-L-methionine <=> S-Adenosyl-L-homocysteine + H+ + Ubiquinone-8 | cytosol | - | ABAYE3834 | -
Homocysteine S-methyltransferase | S-Adenosyl-L-methionine + L-Homocysteine => S-Adenosyl-L-homocysteine + H+ + L-Methionine | cytosol | 2.1.1, 2.1.1.10 | ABAYE2871 | -